De Novo Triacylglycerol Biosynthesis TG(20:3(5Z,8Z,11Z)/15:0/24:1(15Z)) (PW138116)

Organism: Mus musculus
Category: Metabolic
Propagated by homology from PW023886

Reactions among these elements:
1. Dihydroxyacetone phosphate + NADH => Glycerol 3-phosphate + NAD; catalysed by Glycerol-3-phosphate dehydrogenase [NAD(+)], cytoplasmic (Gpd1)
2. Meadoyl-CoA + Glycerol 3-phosphate => Coenzyme A + LysoPA(20:3(5Z,8Z,11Z)/0:0); catalysed by Glycerol-3-phosphate acyltransferase (Gpam)
3. LysoPA(20:3(5Z,8Z,11Z)/0:0) + Pentadecanoyl-CoA => Coenzyme A + PA(20:3(5Z,8Z,11Z)/15:0); catalysed by 1-Acyl-sn-glycerol-3-phosphate acyltransferase
4. PA(20:3(5Z,8Z,11Z)/15:0) + Water => DG(20:3(5Z,8Z,11Z)/15:0/0:0) + Phosphate; catalysed by Phosphatidate phosphatase
5. DG(20:3(5Z,8Z,11Z)/15:0/0:0) + Nervonoyl-CoA => TG(20:3(5Z,8Z,11Z)/15:0/24:1(15Z)) + Coenzyme A; catalysed by Diacylglycerol O-acyltransferase

Proteins:
Glycerol-3-phosphate dehydrogenase [NAD(+)], cytoplasmic (Gpd1, P13707); Glycerol-3-phosphate dehydrogenase [NAD(+)], cytoplasmic (Gpd1, Q5DTS5); Glycerol-3-phosphate acyltransferase; 1-acyl-sn-glycerol-3-phosphate acyltransferase

Genes in the diagram:
Gpam, Agpat1, Lpin1, Dgat1

Metabolites:
Coenzyme A; DG(20:3(5Z,8Z,11Z)/15:0/0:0); Dihydroxyacetone phosphate; Glycerol 3-phosphate; Hydrogen Ion; LysoPA(20:3(5Z,8Z,11Z)/0:0); Meadoyl-CoA; NAD; NADH; Nervonoyl-CoA; PA(20:3(5Z,8Z,11Z)/15:0); Pentadecanoyl-CoA; Phosphate; TG(20:3(5Z,8Z,11Z)/15:0/24:1(15Z)); Water

Description:
A triglyceride (TG, triacylglycerol, TAG, or triacylglyceride) is an ester derived from glycerol and three fatty acids. Triglycerides are the main constituents of body fat in humans and other animals, as well as vegetable fat. They are also present in the blood to enable the bidirectional transference of adipose fat and blood glucose from the liver, and are a major component of human skin oils. (Wikipedia) De novo biosynthesis of triglycerides is also known as the phosphatidic acid pathway, and it is mainly associated with the liver and adipose tissue. All membrane-localized enzymes are coloured dark green in the image. First, dihydroxyacetone phosphate (or glycerone phosphate) from glycolysis is used by the cytosolic enzyme glycerol-3-phosphate dehydrogenase [NAD(+)] to synthesize sn-glycerol 3-phosphate. Second, the mitochondrial outer membrane enzyme glycerol-3-phosphate acyltransferase esterifies an acyl-group to the sn-1 position of sn-glycerol 3-phosphate to form 1-acyl-sn-glycerol 3-phosphate (lysophosphatidic acid or LPA). The next three steps are localized to the endoplasmic reticulum membrane. The enzyme 1-acyl-sn-glycerol-3-phosphate acyltransferase converts LPA into phosphatidic acid (1,2-diacyl-sn-glycerol 3-phosphate) by esterifying an acyl-group to the sn-2 position of the glycerol backbone. Next, magnesium-dependent phosphatidate phosphatase catalyzes the conversion of phosphatidic acid into diacylglycerol. Last, the enzyme diacylglycerol O-acyltransferase synthesizes triacylglycerol from diacylglycerol and a fatty acyl-CoA.